Biosynthesis of ansamycins in Thiomicrospira crunogena (strain XCL-2)
Subsystem of Path2Models BMID000000140611, a genome-scale metabolic model of Thiomicrospira crunogena (strain XCL-2). It holds 1 reaction and 1 gene.
The model assigns no subsystems; reactions are grouped by the KEGG pathway of their KEGG reaction, so a group may be only a fragment of its pathway. Arrows are two-way because the pipeline did not curate directions.

reaction | equation | compartment | EC | gene rule | PMID
MNXR60191_i: sedoheptulose-7-phosphate:D-glyceraldehyde-3-phosphate glycolaldehydetransferase | sedoheptulose 7-phosphate(2-) + 1-deoxy-1-imino-D-erythrose 4-phosphate <-> 3-amino-3-deoxy-D-fructose 6-phosphate + D-ribose 5-phosphate | intracellular | 2.2.1.-, 2.2.1.1 | Tcr_0244 | -